Aminobenzoate degradation in Salmonella enterica subsp enterica serovar Agona str 41 E 09
Subsystem of AGORA2 Salmonella enterica subsp enterica serovar Agona str 41 E 09, a genome-scale metabolic model of Salmonella enterica subsp enterica serovar Agona str 41 E 09, version 2.01. It holds 9 reactions and 11 genes.

reaction | equation | compartment | EC | gene rule | PMID
4HBZCL: 4 hydroxybenzoate carboxy lyase phenol forming | 4-hydroxybenzoate + H+ <-> CO2 + Phenol | cytosol | - | SA41_RS12605 | -
ADAPH: Aryl dialkyl phosphate hydrolase | Aryl dialkyl phosphate + H2O <-> Dialkyl phosphate + H+ + Phenol | cytosol | - | WP_001079739.1 or SA41_RS19090 | -
4NTPPH2: 4-Nitrophenyl phosphate phosphohydrolase | 4-nitrophenyl phosphate(2-) + H2O -> H+ + phosphate + 4-Hydroxynitrobenzene, p-Nitrophenol | cytosol | 3.1.3.1, 3.1.3.2, 3.1.3.41 | WP_000985574.1 or WP_000217910.1 | -
AAT: ATP:anthranilate N-adenylyltransferase | anthranilate + ATP <-> N-Adenylylanthranilate + Diphosphate | cytosol | - | SA41_RS23145 | -
ABZOOR: 4-aminobenzoate,NADPH:oxygen oxidoreductase (1-hydroxylating, decarboxylating) | 4-Aminobenzoate + 2 H+ + NADPH + O2 -> 4-Aminophenol + CO2 + H2O + NADP+ | cytosol | - | SA41_RS19365 | -
ABZOR: 4-aminobenzoate,NADH:oxygen oxidoreductase (1-hydroxylating, decarboxylating) | 4-Aminobenzoate + 2 H+ + NADH + O2 -> 4-Aminophenol + CO2 + H2O + NAD+ | cytosol | - | SA41_RS19365 | -
BZAMAH: Acylamide aminohydrolase | Benzamide + H2O -> benzoate + Ammonium | cytosol | 3.5.1.4 | SA41_RS18110 | -
DHPGH: Dihydrophloroglucinol hydrolase | Dihydrophloroglucinol + H2O <-> 3-Hydroxy-5-oxohexanoate + H+ | cytosol | - | SA41_RS13550 or WP_001098923.1 | -
MNBZALDL: Mandelonitrile benzaldehyde-lyase | Benzaldehyde cyanohydrin <-> Benzaldehyde + hydrogen cyanide | cytosol | - | WP_001186148.1 | -

Genes: SA41_RS12605, WP_000985574.1, WP_000217910.1, SA41_RS23145, SA41_RS19365, WP_001079739.1, SA41_RS19090, SA41_RS18110, SA41_RS13550, WP_001098923.1, WP_001186148.1